Path2Models BMID000000142424: Chloroalkane and chloroalkene degradation
Organism: Nitrososphaera gargensis (strain Ga9.2)
4 reactions and 5 genes.
The model assigns no subsystems; reactions are grouped by the KEGG pathway of their KEGG reaction, so a group may be only a fragment of its pathway. Arrows are two-way because the pipeline did not curate directions.

reaction | equation | compartment | EC | gene rule | PMID
trans-3-Chloro-2-propene-1-ol:NAD+ oxidoreductase | H(+) + NADH(2-) + trans-3-Chloroallyl aldehyde <-> 3-chloroprop-2-en-1-ol + NAD(+) | intracellular | 1.1.1.1 | NGAR_RS02205 or NGAR_RS09500 or NGAR_RS12575 | -
cis-3-chloro-2-propene-1-ol:NAD+ oxidoreductase | H(+) + NADH(2-) + cis-3-Chloroallyl aldehyde <-> cis-3-chloroprop-2-en-1-ol + NAD(+) | intracellular | 1.1.1.1 | NGAR_RS02205 or NGAR_RS09500 or NGAR_RS12575 | -
toluene dioxygenase | 4 H(+) + 3 Cl(-) + glyoxylate + NAD(+) <-> H(+) + NADH(2-) + trichloroethene + H2O + dioxygen | intracellular | 1.14.12.11 | NGAR_RS04950 or NGAR_RS11385 | -
toluene dioxygenase | 5 H(+) + 2 formate + 3 Cl(-) + NAD(+) <-> H(+) + NADH(2-) + trichloroethene + 2 H2O + dioxygen | intracellular | 1.14.12.11 | NGAR_RS04950 or NGAR_RS11385 | -